YL58 (AGStecher/OMM12-Resource): dTDP-sibirosamine biosynthesis
Organism: Blautia producta
3 reactions and 2 genes.

- Glucose-1-phosphate + TTP <=> PPi + dTDPglucose in the cytosol. dTTP:alpha-D-glucose-1-phosphate thymidylyltransferase (EC 2.7.7.24), encoded by QQQ92794_1.
- dTDPglucose => H2O + dTDP-4-oxo-6-deoxy-D-glucose in the cytosol. dTDPglucose 4,6-hydro-lyase (EC 4.2.1.46), encoded by QQQ92791_1.
- dTDP-4-oxo-6-deoxy-D-glucose <=> dTDP-4-oxo-L-rhamnose in the cytosol. dTDP-4-dehydro-6-deoxy-D-glucose 3,5-epimerase (EC 5.1.3.13), no gene assigned.